lane122s000601_bin.8.s (franciscozorrilla/soil_auxo), a genome-scale metabolic model of an organism or community that the file does not name: subsystems with one or two reactions
The model file names no subsystems; reactions are grouped by the subsystem or pathway that their identifiers have in BiGG, VMH, KEGG or MetaCyc, so a group may be only a fragment of its pathway.

- 2-Dehydropantoate <=> 3-Methyl-2-oxobutanoate + Formaldehyde in the cytosol. 2-dehydropantoate formaldehyde-lyase (3-methyl-2-oxobutanoate-forming) (EC 2.1.2.11, 4.1.2.12), no gene assigned.
Subsystem: Pantothenate and CoA biosynthesis

- 3 AMP + H2O <=> Adenosine + Phosphate in the cytosol. 3  nucleotidase  3  AMP (EC 3.1.3.6), no gene assigned.
- ATP + N2-Formyl-N1-(5-phospho-D-ribosyl)glycinamide + L-Glutamine + H2O => ADP + 2-(Formamido)-N1-(5-phospho-D-ribosyl)acetamidine + L-Glutamate + 2 H+ + Phosphate in the cytosol. Phosphoribosylformylglycinamidine synthase (EC 6.3.5.3), no gene assigned.
Subsystem: Nucleotides and nucleic acids

- L Ectoine + H2O => N alpha AcetylL 2 4 diaminobutyrate in the cytosol. Ectoine hydrolase, no gene assigned.
- N alpha AcetylL 2 4 diaminobutyrate + H2O => L-2,4-Diaminobutanoate + Acetate + H+ in the cytosol. N acetyl diamonbutyric acid acylase, no gene assigned.
Subsystem: Alternate Carbon and Nitrogen source, Ectoine Metabolism

- Crotonoyl-CoA + H+ + Nicotinamide adenine dinucleotide - reduced => Butanoyl-CoA + Nicotinamide adenine dinucleotide in the cytosol. Acyl-CoA dehydrogenase (butanoyl-CoA) (EC 1.3.1.44, 1.3.1.9, 1.3.99.2), no gene assigned.
Subsystem: Fatty Acid Degradation

- R Acetoin + Coenzyme A + Nicotinamide adenine dinucleotide => Acetaldehyde + Acetyl-CoA + H+ + Nicotinamide adenine dinucleotide - reduced in the cytosol. Acetoin dehydrogenase, encoded by NODE_40_length_4008_cov_0_578733_6.
Subsystem: Alternate Carbon, Butanediol Metabolism

- 5-amino-1-(5-phospho-D-ribosyl)imidazole + ATP + CO2 + H2O => 5-amino-1-(5-phospho-D-ribosyl)imidazole-4-carboxylate + ADP + 2 H+ + Phosphate in the cytosol. Phosphoribosylaminoimidazole carboxylase  ATP dependent, encoded by NODE_31_length_4494_cov_1_346615_3.
Subsystem: Purine metabolism (De novo)

- 5-amino-1-(5-phospho-D-ribosyl)imidazole + CO2 <=> 5-amino-1-(5-phospho-D-ribosyl)imidazole-4-carboxylate + H+ in the cytosol. Phosphoribosylaminoimidazole carboxylase (EC 4.1.1.21), encoded by NODE_31_length_4494_cov_1_346615_2 and NODE_31_length_4494_cov_1_346615_3.
Subsystem: IMP Biosynthesis

- 2-Oxoglutarate + D-Alanine <=> D-Glutamate + Pyruvate in the cytosol. D-alanine transaminase (EC 2.6.1.21), no gene assigned.
Subsystem: Stickland Reaction

- D-Glyceraldehyde + H+ + Nicotinamide adenine dinucleotide phosphate - reduced <=> Glycerol + Nicotinamide adenine dinucleotide phosphate in the cytosol. Alcohol dehydrogenase  glycerol  NADP (EC 1.1.1.2, 1.1.1.21, 1.1.1.372, 1.1.1.72), encoded by NODE_16_length_5459_cov_1_104422_6 or NODE_211_length_1865_cov_1_689038_1.
Subsystem: Glycerolipid metabolism

- Chorismate + Ammonium => Anthranilate + H2O + H+ + Pyruvate in the cytosol. Anthranilate synthase 2 (EC 4.1.3.27), encoded by NODE_2_length_7200_cov_1_215780_5.
- 3-Dehydroshikimate + H+ + Nicotinamide adenine dinucleotide - reduced => Nicotinamide adenine dinucleotide + Shikimate in the cytosol. SKDH_1, no gene assigned.
Subsystem: Phenylalanine, tyrosine and tryptophan biosynthesis

- Adenosine 5'-phosphosulfate + Reduced thioredoxin => AMP + 2 H+ + Sulfite + Oxidized thioredoxin in the cytosol. Adenosine 5'-phosphosulfate reductase; (EC 1.8.4.10), encoded by NODE_80_length_3100_cov_1_897122_2.
- 2 H+ + Adenosine 3',5'-bisphosphate + Sulfate <=> H2O + 3'-Phosphoadenylyl sulfate in the cytosol. PAPSSH (EC 3.6.2.2), no gene assigned.
Subsystem: Sulfur metabolism

- Cellobiose + H2O <=> 2 D-Glucose in the cytosol. Beta-glucosidase (EC 3.2.1.21, 3.2.1.74), no gene assigned.
- H2O + Maltose => 2 D-Glucose in the cytosol. Alpha glucosidase (EC 3.2.1.20), no gene assigned.
Subsystem: Starch and sucrose metabolism

- 4 Hydroxy 2 oxoglutarate <=> Glyoxylate + Pyruvate in the cytosol. 2-dehydro-3-deoxy-phosphogluconate aldolase (EC 4.1.3.16, 4.1.3.42), no gene assigned.
- Glyoxylate + L-Serine <=> Glycine + Hydroxypyruvate in the cytosol. Serine-glyoxilate aminotransferase (EC 2.6.1.45), no gene assigned.
Subsystem: Glyoxylate and dicarboxylate metabolism

- ATP [cytosol] + H2O [cytosol] + D-Lysine [periplasm] => ADP [cytosol] + H+ [cytosol] + D-Lysine [cytosol] + Phosphate [cytosol]. D lysine transport via ABC system  periplasm, no gene assigned.
- ATP [cytosol] + L Ectoine [periplasm] + H2O [cytosol] => ADP [cytosol] + L Ectoine [cytosol] + H+ [cytosol] + Phosphate [cytosol]. L ectoine transport via ABC system  periplasm, no gene assigned.
Subsystem: Transport, ABC system

- 2-Methylprop-2-enoyl-CoA + H2O => (S)-3-Hydroxyisobutyryl-CoA in the cytosol. 3-hydroxyacyl-CoA dehydratase (3-hydroxyisobutyryl-CoA) (mitochondria) (EC 4.2.1.17), no gene assigned.
Subsystem: Valine, leucine and isoleucine degradation

- D-Fructose 1-phosphate <=> Dihydroxyacetone phosphate + D-Glyceraldehyde in the cytosol. D Fructose 1 phosphate D glyceraldehyde 3 phosphate lyase (EC 4.1.2.13), encoded by NODE_77_length_3124_cov_1_751887_2.
- GTP + H+ + D-Mannose 1-phosphate => GDP-D-mannose + Diphosphate in the cytosol. Mannose 1 phosphate guanylyltransferase (EC 2.7.7.13), encoded by NODE_289_length_1372_cov_0_945174_1.
Subsystem: Fructose and mannose metabolism

- Flavin mononucleotide reduced C17H21N4O9P + O2 + Taurine => Aminoacetaldehyde C2H5NO + FMN C17H19N4O9P + H2O + H+ + Sulfite in the cytosol. FMN dependent monooxygenase  taurine, encoded by NODE_43_length_3931_cov_1_206539_3.
- Flavin mononucleotide reduced C17H21N4O9P + Methanesulfonate + O2 => Formaldehyde + FMN C17H19N4O9P + H2O + H+ + Sulfite in the cytosol. FmnRD dependent monooxygenase  methanesulfonate, encoded by NODE_43_length_3931_cov_1_206539_3.
Subsystem: Phosphate and sulfur

- Iron (Fe3+) + Pyoverdine P putida specific <=> Ferrypyoverdine P putida KT2440 specific in the extracellular space. Ferripyoverdine complex formation  P putida KT2440 specific, spontaneous (no gene).
Subsystem: Iron uptake and metabolism

- Farnesyl diphosphate + Isopentenyl diphosphate => Geranylgeranyl diphosphate + Diphosphate in the cytosol. Farnesyltranstransferase (EC 2.5.1.29), encoded by NODE_280_length_1413_cov_0_908683_2.
Subsystem: Cholesterol metabolism

- L-fuculose [extracellular space] + Phosphoenolpyruvate [cytosol] => L-Fuculose 1-phosphate [cytosol] + Pyruvate [cytosol]. FUCpts, no gene assigned.
- H2O [cytosol] + Phosphoenolpyruvate [cytosol] + UDP-N-acetyl-3-O-(1-carboxyvinyl)-D-glucosamine [extracellular space] => 3 H+ [cytosol] + Phosphate [cytosol] + Pyruvate [cytosol] + UDP-N-acetyl-3-O-(1-carboxyvinyl)-D-glucosamine [cytosol]. UACCpts, no gene assigned.
Subsystem: PEP-dependent transporter

- D-Galactose 6-phosphate <=> D-Tagatose 6-phosphate in the cytosol. Galactose-6-phosphate isomerase, no gene assigned.
Subsystem: Galactose metabolism

- S Aminomethyldihydrolipoylprotein CH6NS2X + 5,6,7,8-Tetrahydrofolate => Dihydrolipolprotein H2S2X + 5,10-Methylenetetrahydrofolate + Ammonium in the cytosol. Glycine cleavage complex (EC 2.1.2.10), no gene assigned.
Subsystem: One carbon pool by folate

- ATP + L-Glutamate + Ammonium => ADP + L-Glutamine + H+ + Phosphate in the cytosol. Glutamine synthetase (EC 6.3.1.2), encoded by NODE_38_length_4021_cov_2_018002_6.
Subsystem: Glutamate metabolism

- ATP + (R)-Glycerate => 3-Phospho-D-glycerate + ADP + H+ in the cytosol. Glycerate kinase, no gene assigned.
Subsystem: Lipid Metabolism

- ATP + D-Fructose => ADP + D-Fructose 6-phosphate + H+ in the cytosol. Hexokinase (D-fructose:ATP), no gene assigned.
Subsystem: Carbohydrate Metabolism

- Mercaptopyruvate + Sulfite => Pyruvate + Thiosulfate in the cytosol. 3-Mercaptopyruvate:Cyanide Sulfurtransferase, no gene assigned.
Subsystem: Sulfite metabolism

- Isocitrate + Nicotinamide adenine dinucleotide <=> 2-Oxoglutarate + CO2 + Nicotinamide adenine dinucleotide - reduced in the cytosol. Isocitrate dehydrogenase (NAD) (EC 1.1.1.286, 1.1.1.41), encoded by NODE_119_length_2571_cov_1_485164_1.
Subsystem: Citrate cycle (TCA cycle)

- 1-hydroxy-2-methyl-2-(E)-butenyl 4-diphosphate + H+ + Nicotinamide adenine dinucleotide phosphate - reduced => H2O + Isopentenyl diphosphate + Nicotinamide adenine dinucleotide phosphate in the cytosol. 1-hydroxy-2-methyl-2-(E)-butenyl 4-diphosphate reductase (ipdp) (EC 1.17.1.2), no gene assigned.
Subsystem: Terpenoid backbone biosynthesis

- Geranylgeranyl diphosphate + 7 Isopentenyl diphosphate + H+ => 7 Diphosphate + Undecaprenyl diphosphate in the cytosol. IPDPUDCT, no gene assigned.
Subsystem: Polyprenyl Metabolism

- Acetyl-CoA + 23 H+ + 8 Malonyl CoA + 16 Nicotinamide adenine dinucleotide phosphate - reduced => 8 CO2 + 9 Coenzyme A + 7 H2O + 16 Nicotinamide adenine dinucleotide phosphate + Octadecanoate (n-C18:0) in the cytosol. B-ketoacyl synthetase (octadecanoate) (EC 2.3.1.41), encoded by NODE_31_length_4494_cov_1_346615_1.
- Acetyl-CoA + 19 H+ + 7 Malonyl CoA + 13 Nicotinamide adenine dinucleotide phosphate - reduced => 7 CO2 + 8 Coenzyme A + 6 H2O + Hexadecenoate (n-C16:1) + 13 Nicotinamide adenine dinucleotide phosphate in the cytosol. B-ketoacyl synthetase (n-C16:1), encoded by NODE_31_length_4494_cov_1_346615_1.
Subsystem: Fatty acid synthesis

- Acetyl-CoA + 17 H+ + 6 Malonyl CoA + 12 Nicotinamide adenine dinucleotide phosphate - reduced => 6 CO2 + 7 Coenzyme A + 5 H2O + 12 Nicotinamide adenine dinucleotide phosphate + Tetradecanoate (n-C14:0) in the cytosol. B-ketoacyl synthetase (n-C14:0) (EC 2.3.1.41), encoded by NODE_31_length_4494_cov_1_346615_1.
Subsystem: Lipids

- Acetyl-CoA + 20 H+ + 7 Malonyl CoA + 14 Nicotinamide adenine dinucleotide phosphate - reduced => 7 CO2 + 8 Coenzyme A + 6 H2O + Hexadecanoate (n-C16:0) + 14 Nicotinamide adenine dinucleotide phosphate in the cytosol. B-ketoacyl synthetase (palmitate, n-C16:0) (EC 2.3.1.41, 2.3.1.85), encoded by NODE_31_length_4494_cov_1_346615_1.
Subsystem: Fatty acid elongation

- Dihydroxyacetone phosphate => Methylglyoxal + Phosphate in the cytosol. Methylglyoxal synthase (EC 4.2.3.3), spontaneous (no gene).
- H+ + Methylglyoxal + Nicotinamide adenine dinucleotide phosphate - reduced => L-Lactaldehyde + Nicotinamide adenine dinucleotide phosphate in the cytosol. L-Lactaldehyde:NADP+ 1-oxidoreductase (EC 1.1.1.283, 1.2.1.49), encoded by NODE_16_length_5459_cov_1_104422_6.
Subsystem: Methylglyoxal Metabolism

- L-Lysine <=> D-Lysine in the cytosol. Lysine racemase (EC 5.1.1.5, 5.1.1.9), no gene assigned.
Subsystem: Lysine metabolism

- 2-C-methyl-D-erythritol 4-phosphate + CTP + H+ => 4-(cytidine 5'-diphospho)-2-C-methyl-D-erythritol + Diphosphate in the cytosol. 2-C-methyl-D-erythritol 4-phosphate cytidylyltransferase, no gene assigned.
Subsystem: Cofactor and Prosthetic Group Biosynthesis, Terpenoid backbone biosynthesis

- L-Methionine <=> D-Methionine in the cytosol. METRR, no gene assigned.
Subsystem: Cysteine and methionine metabolism

- D-Mannitol + Nicotinamide adenine dinucleotide => D-Fructose + H+ + Nicotinamide adenine dinucleotide - reduced in the cytosol. Mannitol dehydrogenase (fructose) (EC 1.1.1.11, 1.1.1.67), encoded by NODE_173_length_2079_cov_1_272727_1.
- D-Mannitol + Nicotinamide adenine dinucleotide <=> H+ + D-Mannose + Nicotinamide adenine dinucleotide - reduced in the cytosol. Mannitol dehydrogenase (EC 1.1.1.255), encoded by NODE_173_length_2079_cov_1_272727_1.
Subsystem: Mannitol Metabolism

- ATP + Deamino-NAD+ + L-Glutamine + H2O => AMP + L-Glutamate + H+ + Nicotinamide adenine dinucleotide + Diphosphate in the cytosol. Nicotinate-mononucleotide adenylyltransferase (EC 6.3.5.1), encoded by NODE_26_length_4800_cov_1_110946_4.
- H+ + Nicotinamide + 5-Phospho-alpha-D-ribose 1-diphosphate => NMN + Diphosphate in the cytosol. NMN synthetase (EC 2.4.2.12), no gene assigned.
Subsystem: NAD Metabolism

- ATP + IDP <=> ADP + ITP in the cytosol. Nucleoside diphosphate kinase  ATPIDP (EC 2.7.4.6), encoded by NODE_98_length_2880_cov_1_023189_6.
Subsystem: Purine metabolism

- H+ + Ammonia <=> Ammonium in the cytosol. Ammomnium proton dissociation, spontaneous (no gene).
Subsystem: Other

- ATP + H2O => ADP + H+ + Phosphate in the cytosol. Nucleoside-triphosphatase (ATP) (EC 3.6.1.15, 3.6.1.3, 3.6.1.5, 3.6.1.8, 3.6.3.1, 3.6.3.10, 3.6.3.11, 3.6.3.12, 3.6.3.14, 3.6.3.15, 3.6.3.16, 3.6.3.17, 3.6.3.18, 3.6.3.19, 3.6.3.2, 3.6.3.20, 3.6.3.21, 3.6.3.22, 3.6.3.23, 3.6.3.24, 3.6.3.25, 3.6.3.26, 3.6.3.27, 3.6.3.28, 3.6.3.29, 3.6.3.3, 3.6.3.30, 3.6.3.31, 3.6.3.32, 3.6.3.33, 3.6.3.34, 3.6.3.35, 3.6.3.36, 3.6.3.37, 3.6.3.38, 3.6.3.39, 3.6.3.4, 3.6.3.40, 3.6.3.41, 3.6.3.42, 3.6.3.43, 3.6.3.44, 3.6.3.46, 3.6.3.47, 3.6.3.48, 3.6.3.49, 3.6.3.5, 3.6.3.50, 3.6.3.51, 3.6.3.52, 3.6.3.53, 3.6.3.54, 3.6.3.6, 3.6.3.7, 3.6.3.8, 3.6.3.9, 3.6.4.1, 3.6.4.10, 3.6.4.11, 3.6.4.12, 3.6.4.13, 3.6.4.2, 3.6.4.3, 3.6.4.4, 3.6.4.5, 3.6.4.6, 3.6.4.7, 3.6.4.8, 3.6.4.9), encoded by NODE_358_length_645_cov_2_698944_2 or NODE_91_length_2977_cov_1_292069_1.
- ATP + H2O => ADP + H+ + Phosphate in the cytosol. ATP maintenance requirement (EC 3.6.1.15, 3.6.1.3, 3.6.1.5), no gene assigned.
Subsystem: Biomass and maintenance functions

- 2 H+ [periplasm] + Nitrite [periplasm] + 3 Ubiquinol-8 [cytosol] => 2 H2O [periplasm] + Ammonium [periplasm] + 3 Ubiquinone-8 [cytosol]. Nitrite Reductase (Ubiquinole-8, periplasm), no gene assigned.
Subsystem: Nitrogen metabolism

- ATP + Bicarbonate + Pyruvate => ADP + H+ + Oxaloacetate + Phosphate in the cytosol. Pyruvate carboxylase (EC 6.4.1.1), encoded by NODE_158_length_2168_cov_0_790531_2 or NODE_158_length_2168_cov_0_790531_3.
Subsystem: TCA cycle

- ATP + H+ + Sulfate => Adenosine 5'-phosphosulfate + Diphosphate in the cytosol. Sulfate adenylyltransferase (EC 2.7.7.4), encoded by NODE_80_length_3100_cov_1_897122_1.
Subsystem: Nucleotides

- Pyruvate + L-Serine => L-Alanine + Hydroxypyruvate in the cytosol. Serine-pyruvate aminotransferase (EC 2.6.1.51), encoded by NODE_70_length_3225_cov_0_664867_3.
Subsystem: Alanine, aspartate and glutamate metabolism

- H+ + Nicotinamide adenine dinucleotide phosphate - reduced + Succinyl-CoA <=> Coenzyme A + Nicotinamide adenine dinucleotide phosphate + Succinic semialdehyde in the cytosol. Succinyl-coA reductase (NADPH) (EC 1.2.1.76), no gene assigned.
Subsystem: Oxidoreduction of electron transfer metabolites

- 6 Reduced ferredoxin + 8 H+ + Sulfite => 6 Oxidized ferredoxin + 3 H2O + Hydrogen sulfide in the cytosol. Ferredoxin-sulfite reductase (EC 1.8.7.1), no gene assigned.
Subsystem: Sulfur Cysteine and methionine metabolism

- H2O + Thiamin monophosphate => Phosphate + Thiamin in the cytosol. Thiamin phosphatase (EC 3.1.3.2), no gene assigned.
- H2O + Thiamin => 4-Amino-5-hydroxymethyl-2-methylpyrimidine + 4-Methyl-5-(2-hydroxyethyl)-thiazole + H+ in the cytosol. Thiaminase (EC 3.5.99.2), no gene assigned.
Subsystem: Thiamine metabolism

- 2 Iron (Fe3+) + Nicotinamide adenine dinucleotide - reduced => 2 Fe2+ + H+ + Nicotinamide adenine dinucleotide in the cytosol. Transferrin: NAD+ oxidoreductase, no gene assigned.
Subsystem: Porphyrin and chlorophyll metabolism

- 2-Oxoglutarate + L-Tryptophan <=> L-Glutamate + Indolepyruvate in the cytosol. Tryptophan transaminase (EC 2.6.1.27), encoded by NODE_32_length_4485_cov_0_964837_5.
Subsystem: Tryptophan metabolism

- H+ + Nicotinamide adenine dinucleotide - reduced + UDP-N-acetyl-3-O-(1-carboxyvinyl)-D-glucosamine => Nicotinamide adenine dinucleotide + UDP-N-acetylmuramate in the cytosol. UAGHD, no gene assigned.
Subsystem: Amino sugar and nucleotide sugar metabolism

- H2O + 2 H+ + Urea => CO2 + 2 Ammonium in the cytosol. Urease (EC 3.5.1.5), encoded by NODE_304_length_1284_cov_1_809445_1 or (NODE_15_length_5536_cov_0_661110_5 and NODE_15_length_5536_cov_0_661110_6 and NODE_304_length_1284_cov_1_809445_1).
Subsystem: UREA CYCLE

- L-Arginine + H2O => Ornithine + Urea in the cytosol. Arginase (EC 3.5.3.1), no gene assigned.
Subsystem: Urea cycle/amino group metabolism

- Formate + Nicotinamide adenine dinucleotide => CO2 + Nicotinamide adenine dinucleotide - reduced in the cytosol. Formate dehydrogenase (EC 1.2.1.2), no gene assigned.
Subsystem: Methane metabolism